Metabolic pathways - Trichoderma reesei RUT C-30 (part 3 of 10)
KEGG pathway trr01100
Organism: Trichoderma reesei RUT C-30 (Eukaryotes > Fungi > Ascomycetes > Sordariomycetes)
Derived from the reference map by orthology, which does not show that the pathway is active here.

[Pyrimidine ribonucleotide biosynthesis, UMP => UDP/UTP,CDP/CTP (module M00052, complete in this genome)]
2) UDP <=> UTP. ATP + UDP <=> ADP + UTP (R00156, EC 2.7.4.6). Catalysed by nucleoside-diphosphate kinase: M419DRAFT_122917.
3) UTP <=> CTP. ATP + UTP + Ammonia <=> ADP + Orthophosphate + CTP (R00571, EC 6.3.4.2). Catalysed by CTP synthase: M419DRAFT_104597. Alternatively: ATP + UTP + L-Glutamine + H2O <=> ADP + Orthophosphate + CTP + L-Glutamate (R00573, EC 6.3.4.2). Catalysed by CTP synthase: M419DRAFT_104597.
4) CTP <=> CDP. ATP + CDP <=> ADP + CTP (R00570, EC 2.7.4.6). Catalysed by nucleoside-diphosphate kinase: M419DRAFT_122917.

[C1-unit interconversion, eukaryotes (module M00141, complete in this genome)]
1) Tetrahydrofolate <=> 5,10-Methylenetetrahydrofolate. 5,10-Methylenetetrahydrofolate + Glycine + H2O <=> Tetrahydrofolate + L-Serine (R00945, EC 2.1.2.1). Catalysed by glycine hydroxymethyltransferase: M419DRAFT_123962, M419DRAFT_98251.
2) 5,10-Methylenetetrahydrofolate <=> 5,10-Methenyltetrahydrofolate. 5,10-Methylenetetrahydrofolate + NADP+ <=> 5,10-Methenyltetrahydrofolate + NADPH (R01220, EC 1.5.1.5). Catalysed by methylenetetrahydrofolate dehydrogenase (NADP+) / methenyltetrahydrofolate cyclohydrolase / formyltetrahydrofolate synthetase: M419DRAFT_95812. Alternatively: 5,10-Methylenetetrahydrofolate + NAD+ <=> 5,10-Methenyltetrahydrofolate + NADH (R01218, EC 1.5.1.15). Catalysed by methylenetetrahydrofolate dehydrogenase (NAD+): M419DRAFT_107563.
3) 5,10-Methenyltetrahydrofolate <=> 10-Formyltetrahydrofolate. 5,10-Methenyltetrahydrofolate + H2O <=> 10-Formyltetrahydrofolate + H+ (R01655, EC 3.5.4.9). Catalysed by methylenetetrahydrofolate dehydrogenase (NADP+) / methenyltetrahydrofolate cyclohydrolase / formyltetrahydrofolate synthetase: M419DRAFT_95812.
4) 10-Formyltetrahydrofolate <=> Tetrahydrofolate. Tetrahydrofolate + Formate + ATP <=> ADP + Orthophosphate + 10-Formyltetrahydrofolate (R00943, EC 6.3.4.3). Catalysed by methylenetetrahydrofolate dehydrogenase (NADP+) / methenyltetrahydrofolate cyclohydrolase / formyltetrahydrofolate synthetase: M419DRAFT_95812.

[Tyrosine degradation, tyrosine => homogentisate (module M00044, complete in this genome)]
1) L-Tyrosine <=> 3-(4-Hydroxyphenyl)pyruvate. L-Tyrosine + 2-Oxoglutarate <=> 3-(4-Hydroxyphenyl)pyruvate + L-Glutamate (R00734, EC 2.6.1.1, 2.6.1.5, 2.6.1.57, 2.6.1.9). Catalysed by histidinol-phosphate aminotransferase: M419DRAFT_95336; aromatic amino acid aminotransferase I / 2-aminoadipate transaminase: M419DRAFT_7300, M419DRAFT_99227; aspartate aminotransferase, cytoplasmic: M419DRAFT_135904; aspartate aminotransferase, mitochondrial: M419DRAFT_114383.
2) 3-(4-Hydroxyphenyl)pyruvate <=> Homogentisate. 3-(4-Hydroxyphenyl)pyruvate + Oxygen <=> Homogentisate + CO2 (R02521, EC 1.13.11.27). Catalysed by 4-hydroxyphenylpyruvate dioxygenase: M419DRAFT_123550.
3) Homogentisate <=> 4-Maleylacetoacetate. Homogentisate + Oxygen <=> 4-Maleylacetoacetate (R02519, EC 1.13.11.5). Catalysed by homogentisate 1,2-dioxygenase: M419DRAFT_98182.
4) 4-Maleylacetoacetate <=> 4-Fumarylacetoacetate (R03181, EC 5.2.1.2). Catalysed by maleylacetoacetate isomerase: M419DRAFT_102011.
5) 4-Fumarylacetoacetate <=> Acetoacetate + Fumarate. Acetoacetate + Fumarate <=> 4-Fumarylacetoacetate + H2O (R01364, EC 3.7.1.2). Catalysed by fumarylacetoacetase: M419DRAFT_98167.

[Biotin biosynthesis, pimeloyl-ACP/CoA => biotin (module M00123, complete in this genome)]
1) Pimeloyl-[acyl-carrier protein] <=> 8-Amino-7-oxononanoate. Pimeloyl-[acyl-carrier protein] + L-Alanine <=> 8-Amino-7-oxononanoate + Acyl-carrier protein + CO2 (R10124, EC 2.3.1.47). Catalysed by 8-amino-7-oxononanoate synthase: M419DRAFT_138312.
2) New starting compound: Pimeloyl-CoA <=> 8-Amino-7-oxononanoate. Pimeloyl-CoA + L-Alanine <=> 8-Amino-7-oxononanoate + CoA + CO2 (R03210, EC 2.3.1.47). Catalysed by 8-amino-7-oxononanoate synthase: M419DRAFT_138312.
3) 8-Amino-7-oxononanoate <=> 7,8-Diaminononanoate. S-Adenosyl-L-methionine + 8-Amino-7-oxononanoate <=> S-Adenosyl-4-methylthio-2-oxobutanoate + 7,8-Diaminononanoate (R03231, EC 2.6.1.62). Catalysed by bifunctional dethiobiotin synthetase / spermidine---8-amino-7-oxononanoate transaminase: M419DRAFT_85598.
4) 7,8-Diaminononanoate <=> Dethiobiotin. ATP + 7,8-Diaminononanoate + CO2 <=> ADP + Orthophosphate + Dethiobiotin (R03182, EC 6.3.3.3). Catalysed by bifunctional dethiobiotin synthetase / spermidine---8-amino-7-oxononanoate transaminase: M419DRAFT_85598.
5) Dethiobiotin <=> Biotin. Dethiobiotin + Sulfur donor + 2 S-Adenosyl-L-methionine + 2 e- + 2 H+ <=> Biotin + 2 L-Methionine + 2 5'-Deoxyadenosine (R01078, EC 2.8.1.6). Catalysed by biotin synthase: M419DRAFT_85281.

[Sphingosine biosynthesis (module M00099, complete in this genome)]
1) Palmitoyl-CoA <=> 3-Dehydrosphinganine. Palmitoyl-CoA + L-Serine <=> 3-Dehydrosphinganine + CoA + CO2 (R01281, EC 2.3.1.50). Catalysed by serine palmitoyltransferase: M419DRAFT_110295, M419DRAFT_33817.
2) 3-Dehydrosphinganine <=> Sphinganine. Sphinganine + NADP+ <=> 3-Dehydrosphinganine + NADPH + H+ (R02978, EC 1.1.1.102). Catalysed by 3-dehydrosphinganine reductase: M419DRAFT_81016.
3) Sphinganine <=> Dihydroceramide. Acyl-CoA + Sphinganine <=> CoA + Dihydroceramide (R06517, EC 2.3.1.297). Catalysed by very-long-chain ceramide synthase: M419DRAFT_111102, M419DRAFT_142544, M419DRAFT_80278, M419DRAFT_83525.
4) Dihydroceramide <=> N-Acylsphingosine. Dihydroceramide + 2 Ferrocytochrome b5 + Oxygen + 2 H+ <=> N-Acylsphingosine + 2 Ferricytochrome b5 + 2 H2O (R06519, EC 1.14.19.17). Catalysed by sphingolipid 4-desaturase/C4-monooxygenase: M419DRAFT_133692.
5) N-Acylsphingosine <=> Sphingosine. N-Acylsphingosine + H2O <=> Fatty acid + Sphingosine (R01494, EC 3.5.1.23). Catalysed by neutral ceramidase: M419DRAFT_131409, M419DRAFT_131955.

[Galacturonate degradation, fungi, galacturonate => glycerol (module M00630, complete in this genome)]
1) D-Galacturonate <=> L-Galactonate. L-Galactonate + NADP+ <=> D-Galacturonate + NADPH + H+ (R07676, EC 1.1.1.365, 1.1.1.-). Catalysed by D-galacturonate reductase: M419DRAFT_98078; D-galacturonate reductase: M419DRAFT_140803. Alternatively: L-Galactonate + NAD+ <=> D-Galacturonate + NADH + H+ (R10565, EC 1.1.1.-). Catalysed by D-galacturonate reductase: M419DRAFT_98078.
2) L-Galactonate <=> 2-Dehydro-3-deoxy-L-galactonate. L-Galactonate <=> 2-Dehydro-3-deoxy-L-galactonate + H2O (R10532, EC 4.2.1.146). Catalysed by L-galactonate dehydratase: M419DRAFT_11053, M419DRAFT_73300.
3) 2-Dehydro-3-deoxy-L-galactonate <=> L-Glyceraldehyde. 2-Dehydro-3-deoxy-L-galactonate <=> Pyruvate + L-Glyceraldehyde (R10550, EC 4.1.2.54). Catalysed by L-threo-3-deoxy-hexylosonate aldolase: M419DRAFT_7860.
4) L-Glyceraldehyde <=> Glycerol. L-Glyceraldehyde + NADPH + H+ <=> Glycerol + NADP+ (R10563, EC 1.1.1.372). Catalysed by L-glyceraldehyde reductase: M419DRAFT_136373.

[N-glycan precursor trimming (module M00073, complete in this genome)]
1) (Glc)3 (GlcNAc)2 (Man)9 (Asn)1 <=> (Glc)2 (GlcNAc)2 (Man)9 (Asn)1. H2O + G00009 <=> beta-D-Glucose + G00171 (R05979, EC 3.2.1.106). Catalysed by mannosyl-oligosaccharide glucosidase: M419DRAFT_98040.
2) (Glc)2 (GlcNAc)2 (Man)9 (Asn)1 <=> (Glc)1 (GlcNAc)2 (Man)9 (Asn)1. H2O + G00171 <=> D-Glucose + G00010 (R05980, EC 3.2.1.207). Catalysed by mannosyl-oligosaccharide alpha-1,3-glucosidase: M419DRAFT_136825.
3) (Glc)1 (GlcNAc)2 (Man)9 (Asn)1 <=> (GlcNAc)2 (Man)9 (Asn)1. H2O + G00010 <=> D-Glucose + G00011 (R05981, EC 3.2.1.207). Catalysed by mannosyl-oligosaccharide alpha-1,3-glucosidase: M419DRAFT_136825.
4) (GlcNAc)2 (Man)9 (Asn)1 <=> (GlcNAc)2 (Man)8 (Asn)1. H2O + G00011 <=> D-Mannose + G10694 (R06722, EC 3.2.1.209). Catalysed by endoplasmic reticulum Man9GlcNAc2 1,2-alpha-mannosidase: M419DRAFT_6341.
5) (GlcNAc)2 (Man)8 (Asn)1 <=> (GlcNAc)2 (Man)5 (Asn)1. G10694 + 3 H2O <=> G00012 + 3 D-Mannose (R12479, EC 3.2.1.113). Catalysed by mannosyl-oligosaccharide alpha-1,2-mannosidase: M419DRAFT_101105, M419DRAFT_122299, M419DRAFT_24645, M419DRAFT_25284, M419DRAFT_83445, M419DRAFT_91275.

[GABA (gamma-Aminobutyrate) shunt (module M00027, complete in this genome)]
1) L-Glutamate <=> 4-Aminobutanoate. L-Glutamate <=> 4-Aminobutanoate + CO2 (R00261, EC 4.1.1.15). Catalysed by glutamate decarboxylase: M419DRAFT_109920, M419DRAFT_99110.
2) 4-Aminobutanoate <=> Succinate semialdehyde. 4-Aminobutanoate + 2-Oxoglutarate <=> Succinate semialdehyde + L-Glutamate (R01648, EC 2.6.1.19). Catalysed by 4-aminobutyrate aminotransferase / (S)-3-amino-2-methylpropionate transaminase: M419DRAFT_109514, M419DRAFT_87303.
3) Succinate semialdehyde <=> Succinate. Succinate semialdehyde + NAD+ + H2O <=> Succinate + NADH + H+ (R00713, EC 1.2.1.16). Catalysed by succinate-semialdehyde dehydrogenase / glutarate-semialdehyde dehydrogenase: M419DRAFT_9786. Alternatively: Succinate semialdehyde + NADP+ + H2O <=> Succinate + NADPH + H+ (R00714, EC 1.2.1.16, 1.2.1.79). Catalysed by succinate-semialdehyde dehydrogenase / glutarate-semialdehyde dehydrogenase: M419DRAFT_9786.

[Methionine degradation (module M00035, complete in this genome)]
1) L-Methionine <=> S-Adenosyl-L-methionine. Orthophosphate + Diphosphate + S-Adenosyl-L-methionine <=> ATP + L-Methionine + H2O (R00177, EC 2.5.1.6). Catalysed by S-adenosylmethionine synthetase: M419DRAFT_107551.
2) S-Adenosyl-L-methionine <=> S-Adenosyl-L-homocysteine. S-Adenosyl-L-methionine + DNA cytosine <=> S-Adenosyl-L-homocysteine + 5-Methylcytosine in DNA (R04858, EC 2.1.1.37). Catalysed by DNA (cytosine-5)-methyltransferase 1: M419DRAFT_64599, M419DRAFT_7359.
3) S-Adenosyl-L-homocysteine <=> L-Homocysteine. S-Adenosyl-L-homocysteine + H2O <=> Adenosine + L-Homocysteine (R00192, EC 3.13.2.1). Catalysed by adenosylhomocysteinase: M419DRAFT_142425.
4) L-Serine + L-Homocysteine <=> L-Cystathionine. L-Serine + L-Homocysteine <=> L-Cystathionine + H2O (R01290, EC 4.2.1.22). Catalysed by cystathionine beta-synthase: M419DRAFT_141482.

[Adenine ribonucleotide biosynthesis, IMP => ADP,ATP (module M00049, complete in this genome)]
1) IMP <=> N6-(1,2-Dicarboxyethyl)-AMP. GTP + IMP + L-Aspartate <=> GDP + Orthophosphate + N6-(1,2-Dicarboxyethyl)-AMP (R01135, EC 6.3.4.4). Catalysed by adenylosuccinate synthase: M419DRAFT_136423.
2) N6-(1,2-Dicarboxyethyl)-AMP <=> AMP. N6-(1,2-Dicarboxyethyl)-AMP <=> Fumarate + AMP (R01083, EC 4.3.2.2). Catalysed by adenylosuccinate lyase: M419DRAFT_101912.
3) AMP => ADP. ATP + AMP <=> 2 ADP (R00127, EC 2.7.4.3). Catalysed by adenylate kinase: M419DRAFT_99126; adenylate kinase: M419DRAFT_102036. Alternatively: Nucleoside triphosphate + AMP <=> NDP + ADP (R00333, EC 2.7.4.10). Catalysed by nucleoside-triphosphate--adenylate kinase: M419DRAFT_102993.
4) ADP <=> ATP. ATP + NDP <=> ADP + Nucleoside triphosphate (R00331, EC 2.7.4.6). Catalysed by nucleoside-diphosphate kinase: M419DRAFT_122917.

[Formaldehyde assimilation, xylulose monophosphate pathway (module M00344, complete in this genome)]
1) Formaldehyde <=> Glycerone. D-Xylulose 5-phosphate + Formaldehyde <=> D-Glyceraldehyde 3-phosphate + Glycerone (R01440, EC 2.2.1.3). Catalysed by dihydroxyacetone synthase: M419DRAFT_131902.
2) Glycerone <=> Glycerone phosphate. ATP + Glycerone <=> ADP + Glycerone phosphate (R01011, EC 2.7.1.29). Catalysed by triose/dihydroxyacetone kinase / FAD-AMP lyase (cyclizing): M419DRAFT_130671, M419DRAFT_26548, M419DRAFT_36354.
3) Glycerone phosphate <=> D-Fructose 1,6-bisphosphate. Reaction R01068 (M419DRAFT_100873, M419DRAFT_38860), as in step 4 of module M00001.
4) D-Fructose 1,6-bisphosphate <=> D-Fructose 6-phosphate. Reaction R00762 (M419DRAFT_83821), as in step 8 of module M00003.

[Assimilatory sulfate reduction, sulfate => H2S (module M00176, complete in this genome)]
1) Sulfate <=> Adenylyl sulfate. ATP + Sulfate <=> Diphosphate + Adenylyl sulfate (R00529, EC 2.7.7.4). Catalysed by sulfate adenylyltransferase: M419DRAFT_24431.
2) Adenylyl sulfate <=> 3'-Phosphoadenylyl sulfate. ATP + Adenylyl sulfate <=> ADP + 3'-Phosphoadenylyl sulfate (R00509, EC 2.7.1.25). Catalysed by adenylylsulfate kinase: M419DRAFT_99214.
3) 3'-Phosphoadenylyl sulfate <=> Sulfite. Thioredoxin + 3'-Phosphoadenylyl sulfate <=> Thioredoxin disulfide + Sulfite + Adenosine 3',5'-bisphosphate (R02021, EC 1.8.4.8). Catalysed by phosphoadenosine phosphosulfate reductase: M419DRAFT_83724.
4) Sulfite <=> Hydrogen sulfide. Hydrogen sulfide + 3 NADP+ + 3 H2O <=> Sulfite + 3 NADPH + 3 H+ (R00858, EC 1.8.1.2). Catalysed by sulfite reductase (NADPH) flavoprotein alpha-component: M419DRAFT_138931; sulfite reductase (NADPH) hemoprotein beta-component: M419DRAFT_140064.

[Glycine cleavage system (module M00621, complete in this genome)]
1) Glycine + Lipoylprotein <=> [Protein]-S8-aminomethyldihydrolipoyllysine + CO2 (R03425, EC 1.4.4.2). Catalysed by glycine cleavage system P protein (glycine dehydrogenase): M419DRAFT_103180.
2) [Protein]-S8-aminomethyldihydrolipoyllysine + Tetrahydrofolate <=> Dihydrolipoylprotein + 5,10-Methylenetetrahydrofolate + Ammonia (R04125, EC 2.1.2.10). Catalysed by glycine cleavage system T protein (aminomethyltransferase): M419DRAFT_25362.
3) Dihydrolipoylprotein <=> Lipoylprotein. Dihydrolipoylprotein + NAD+ <=> Lipoylprotein + NADH + H+ (R03815, EC 1.8.1.4). Catalysed by dihydrolipoyl dehydrogenase: M419DRAFT_78299.
4) From the substrate of step 2: Glycine + Tetrahydrofolate <=> Ammonia + 5,10-Methylenetetrahydrofolate. Glycine + Tetrahydrofolate + NAD+ <=> 5,10-Methylenetetrahydrofolate + Ammonia + CO2 + NADH + H+ (R01221, EC 1.4.1.27). Catalysed by glycine cleavage system P protein (glycine dehydrogenase): M419DRAFT_103180; dihydrolipoyl dehydrogenase: M419DRAFT_78299; glycine cleavage system T protein (aminomethyltransferase): M419DRAFT_25362; glycine cleavage system H protein: M419DRAFT_97750.

[Galactose degradation, Leloir pathway, galactose => alpha-D-glucose-1P (module M00632, complete in this genome)]
1) D-Galactose <=> alpha-D-Galactose (R10619, EC 5.1.3.3). Catalysed by aldose 1-epimerase: M419DRAFT_24672.
2) alpha-D-Galactose <=> alpha-D-Galactose 1-phosphate. ATP + alpha-D-Galactose <=> ADP + alpha-D-Galactose 1-phosphate (R01092, EC 2.7.1.6). Catalysed by galactokinase: M419DRAFT_68432.
3) alpha-D-Galactose 1-phosphate + UDP-glucose <=> UDP-alpha-D-galactose + D-Glucose 1-phosphate. UDP-glucose + alpha-D-Galactose 1-phosphate <=> D-Glucose 1-phosphate + UDP-alpha-D-galactose (R00955, EC 2.7.7.12). Catalysed by UDPglucose--hexose-1-phosphate uridylyltransferase: M419DRAFT_114842.
4) UDP-alpha-D-galactose <=> UDP-glucose. UDP-glucose <=> UDP-alpha-D-galactose (R00291, EC 5.1.3.2). Catalysed by UDP-glucose 4-epimerase: M419DRAFT_137982.

[Assimilatory nitrate reduction, nitrate => ammonia (module M00531, complete in this genome)]
1) Nitrate <=> Nitrite. Nitrite + NAD+ + H2O <=> Nitrate + NADH + H+ (R00794, EC 1.7.1.1, 1.7.1.2). Catalysed by nitrate reductase (NAD(P)H): M419DRAFT_93515. Alternatively: Nitrite + NADP+ + H2O <=> Nitrate + NADPH + H+ (R00796, EC 1.7.1.2, 1.7.1.3). Catalysed by nitrate reductase (NAD(P)H): M419DRAFT_93515.
2) Nitrite <=> Ammonia. Ammonia + 3 NAD+ + 2 H2O <=> Nitrite + 3 NADH + 3 H+ (R00787, EC 1.7.1.4). Catalysed by nitrite reductase (NAD(P)H): M419DRAFT_13349. Alternatively: Ammonia + 3 NADP+ + 2 H2O <=> Nitrite + 3 NADPH + 3 H+ (R00789, EC 1.7.1.4). Catalysed by nitrite reductase (NAD(P)H): M419DRAFT_13349.

[Leucine biosynthesis, 2-oxoisovalerate => 2-oxoisocaproate (module M00432, complete in this genome)]
1) 3-Methyl-2-oxobutanoic acid + Acetyl-CoA <=> alpha-Isopropylmalate. alpha-Isopropylmalate + CoA <=> Acetyl-CoA + 3-Methyl-2-oxobutanoic acid + H2O (R01213, EC 2.3.3.13). Catalysed by 2-isopropylmalate synthase: M419DRAFT_100716.
2) alpha-Isopropylmalate => (2R,3S)-3-Isopropylmalate. alpha-Isopropylmalate <=> 2-Isopropylmaleate + H2O (R03968, EC 4.2.1.33). Catalysed by 3-isopropylmalate dehydratase: M419DRAFT_135773. Then: (2R,3S)-3-Isopropylmalate <=> 2-Isopropylmaleate + H2O (R04001, EC 4.2.1.33). Catalysed by 3-isopropylmalate dehydratase: M419DRAFT_135773.
3) (2R,3S)-3-Isopropylmalate <=> 4-Methyl-2-oxopentanoate. (2R,3S)-3-Isopropylmalate + NAD+ <=> (2S)-2-Isopropyl-3-oxosuccinate + NADH + H+ (R04426, EC 1.1.1.85). Catalysed by 3-isopropylmalate dehydrogenase: M419DRAFT_110457, M419DRAFT_92414. Then: 4-Methyl-2-oxopentanoate + CO2 <=> (2S)-2-Isopropyl-3-oxosuccinate (R01652). Non-enzymatic.

[Fatty acid biosynthesis, initiation (module M00082, complete in this genome)]
1) Acetyl-CoA <=> Malonyl-CoA. ATP + Acetyl-CoA + HCO3- <=> ADP + Orthophosphate + Malonyl-CoA (R00742, EC 6.4.1.2). Catalysed by acetyl-CoA carboxylase / biotin carboxylase 1: M419DRAFT_25083.
2) Malonyl-CoA <=> Malonyl-[acyl-carrier protein]. Malonyl-CoA + Acyl-carrier protein <=> CoA + Malonyl-[acyl-carrier protein] (R01626, EC 2.3.1.86). Catalysed by fatty acid synthase subunit beta, fungi type: M419DRAFT_98783.
3) From the substrate of step 1: Acetyl-CoA <=> Acetyl-[acyl-carrier protein]. Acetyl-CoA + Acyl-carrier protein <=> CoA + Acetyl-[acyl-carrier protein] (R01624, EC 2.3.1.86). Catalysed by fatty acid synthase subunit beta, fungi type: M419DRAFT_98783.
4) Acetyl-[acyl-carrier protein] + Malonyl-[acyl-carrier protein] <=> Acetoacetyl-[acp]. Reaction R04355 (M419DRAFT_35261, M419DRAFT_95756), as in step 1 of module M00083.

[Triacylglycerol biosynthesis (module M00089, complete in this genome)]
1) sn-Glycerol 3-phosphate <=> 1-Acyl-sn-glycerol 3-phosphate. sn-Glycerol 3-phosphate + Acyl-CoA <=> 1-Acyl-sn-glycerol 3-phosphate + CoA (R00851, EC 2.3.1.15). Catalysed by glycerol-3-phosphate O-acyltransferase / dihydroxyacetone phosphate acyltransferase: M419DRAFT_83094.
2) 1-Acyl-sn-glycerol 3-phosphate <=> Phosphatidate. Phosphatidate + CoA <=> 1-Acyl-sn-glycerol 3-phosphate + Acyl-CoA (R02241, EC 2.3.1.51). Catalysed by lysophosphatidate acyltransferase: M419DRAFT_80522; lysophospholipid acyltransferase: M419DRAFT_105081; TAG lipase / steryl ester hydrolase / phospholipase A2 / LPA acyltransferase: M419DRAFT_135659; 1-acylglycerol-3-phosphate O-acyltransferase: M419DRAFT_26039.
3) Phosphatidate <=> 1,2-Diacyl-sn-glycerol. Phosphatidate + H2O <=> 1,2-Diacyl-sn-glycerol + Orthophosphate (R02239, EC 3.1.3.4). Catalysed by phosphatidate phosphatase LPIN: M419DRAFT_100800.
4) 1,2-Diacyl-sn-glycerol <=> Triacylglycerol. Triacylglycerol + CoA <=> 1,2-Diacyl-sn-glycerol + Acyl-CoA (R02251, EC 2.3.1.20). Catalysed by diacylglycerol O-acyltransferase 1: M419DRAFT_81078.

[UDP-GlcNAc biosynthesis, eukaryotes, Fru-6P => UDP-GlcNAc (module M00892, complete in this genome)]
1) D-Fructose 6-phosphate <=> D-Glucosamine 6-phosphate. L-Glutamine + D-Fructose 6-phosphate <=> L-Glutamate + D-Glucosamine 6-phosphate (R00768, EC 2.6.1.16). Catalysed by glutamine---fructose-6-phosphate transaminase (isomerizing): M419DRAFT_100246.
2) D-Glucosamine 6-phosphate <=> N-Acetyl-D-glucosamine 6-phosphate. Acetyl-CoA + D-Glucosamine 6-phosphate <=> CoA + N-Acetyl-D-glucosamine 6-phosphate (R02058, EC 2.3.1.4). Catalysed by glucosamine-phosphate N-acetyltransferase: M419DRAFT_5430, M419DRAFT_97434.
3) N-Acetyl-D-glucosamine 6-phosphate <=> N-Acetyl-alpha-D-glucosamine 1-phosphate (R08193, EC 5.4.2.3). Catalysed by phosphoacetylglucosamine mutase: M419DRAFT_102919.
4) N-Acetyl-alpha-D-glucosamine 1-phosphate <=> UDP-N-acetyl-alpha-D-glucosamine. UTP + N-Acetyl-alpha-D-glucosamine 1-phosphate <=> Diphosphate + UDP-N-acetyl-alpha-D-glucosamine (R00416, EC 2.7.7.23). Catalysed by UDP-N-acetylglucosamine/UDP-N-acetylgalactosamine diphosphorylase: M419DRAFT_141921.

[Proline metabolism (module M00972, complete in this genome)]
1) L-Ornithine <=> L-Glutamate 5-semialdehyde. L-Ornithine + 2-Oxoglutarate <=> L-Glutamate 5-semialdehyde + L-Glutamate (R00667, EC 2.6.1.13). Catalysed by ornithine--oxo-acid transaminase: M419DRAFT_138585.
2) L-Glutamate 5-semialdehyde <=> (S)-1-Pyrroline-5-carboxylate. L-Glutamate 5-semialdehyde <=> (S)-1-Pyrroline-5-carboxylate + H2O (R03314). Non-enzymatic.
3) (S)-1-Pyrroline-5-carboxylate <=> L-Proline. L-Proline + NAD+ <=> (S)-1-Pyrroline-5-carboxylate + NADH + H+ (R01248, EC 1.5.1.2). Catalysed by pyrroline-5-carboxylate reductase: M419DRAFT_70634, M419DRAFT_72340. Alternatively: L-Proline + NADP+ <=> (S)-1-Pyrroline-5-carboxylate + NADPH + H+ (R01251, EC 1.5.1.2). Catalysed by pyrroline-5-carboxylate reductase: M419DRAFT_70634, M419DRAFT_72340.
4) L-Proline <=> (S)-1-Pyrroline-5-carboxylate. L-Proline + Quinone <=> (S)-1-Pyrroline-5-carboxylate + Hydroquinone (R01253, EC 1.5.5.2). Catalysed by proline dehydrogenase: M419DRAFT_106167.

[Fusarinine C biosynthesis, ornithine => fusarinine C (module M01071, complete in this genome)]
1) (R)-Mevalonate <=> Mevalonyl-CoA (R13751). Catalysed by mevalonyl-CoA ligase: M419DRAFT_87214.
2) Mevalonyl-CoA <=> Anhydromevalonyl-CoA. Mevalonyl-CoA <=> Anhydromevalonyl-CoA + H2O (R13752). Catalysed by mevalonyl-CoA hydratase: M419DRAFT_90126.
3) New starting compound: L-Ornithine <=> N5-Hydroxy-L-ornithine. L-Ornithine + NADH + H+ + Oxygen <=> N5-Hydroxy-L-ornithine + NAD+ + H2O (R10790, EC 1.14.13.196). Catalysed by L-ornithine N5-monooxygenase: M419DRAFT_39390. Alternatively: L-Ornithine + NADPH + H+ + Oxygen <=> N5-Hydroxy-L-ornithine + NADP+ + H2O (R10789, EC 1.14.13.195, 1.14.13.196). Catalysed by L-ornithine N5-monooxygenase: M419DRAFT_39390.
4) Anhydromevalonyl-CoA + N5-Hydroxy-L-ornithine <=> N5-Anhydromevalonyl-N5-hydroxy-L-ornithine. N5-Hydroxy-L-ornithine + Anhydromevalonyl-CoA <=> N5-Anhydromevalonyl-N5-hydroxy-L-ornithine + CoA (R13753, EC 2.3.1.-). Catalysed by N5-hydroxy-L-ornithine N5-transacylase: M419DRAFT_115513, M419DRAFT_37894.
5) N5-Anhydromevalonyl-N5-hydroxy-L-ornithine <=> Fusarinine C. 3 N5-Anhydromevalonyl-N5-hydroxy-L-ornithine <=> Fusarinine C (R13754). Catalysed by fusarinine C synthase: M419DRAFT_11162, M419DRAFT_12230.

[Serine biosynthesis, glycerate-3P => serine (module M00020, complete in this genome)]
1) 3-Phospho-D-glycerate <=> 3-Phosphonooxypyruvate. 3-Phospho-D-glycerate + NAD+ <=> 3-Phosphonooxypyruvate + NADH + H+ (R01513, EC 1.1.1.95). Catalysed by D-3-phosphoglycerate dehydrogenase / 2-oxoglutarate reductase: M419DRAFT_112781, M419DRAFT_113686.
2) 3-Phosphonooxypyruvate <=> O-Phospho-L-serine. O-Phospho-L-serine + 2-Oxoglutarate <=> 3-Phosphonooxypyruvate + L-Glutamate (R04173, EC 2.6.1.52). Catalysed by phosphoserine aminotransferase: M419DRAFT_98018.
3) O-Phospho-L-serine <=> L-Serine. O-Phospho-L-serine + H2O <=> L-Serine + Orthophosphate (R00582, EC 3.1.3.3). Catalysed by phosphoserine phosphatase: M419DRAFT_83518.

[Phenylalanine biosynthesis, chorismate => phenylpyruvate => phenylalanine (module M00024, complete in this genome)]
1) Chorismate <=> Prephenate (R01715, EC 5.4.99.5). Catalysed by chorismate mutase: M419DRAFT_23622.
2) Prephenate <=> Phenylpyruvate. Prephenate <=> Phenylpyruvate + H2O + CO2 (R01373, EC 4.2.1.51). Catalysed by prephenate dehydratase: M419DRAFT_101454.
3) Phenylpyruvate <=> L-Phenylalanine. L-Phenylalanine + 2-Oxoglutarate <=> Phenylpyruvate + L-Glutamate (R00694, EC 2.6.1.1, 2.6.1.5, 2.6.1.57, 2.6.1.9). Catalysed by histidinol-phosphate aminotransferase: M419DRAFT_95336; aromatic amino acid aminotransferase I / 2-aminoadipate transaminase: M419DRAFT_7300, M419DRAFT_99227; aspartate aminotransferase, cytoplasmic: M419DRAFT_135904; aspartate aminotransferase, mitochondrial: M419DRAFT_114383.

[C10-C20 isoprenoid biosynthesis, non-plant eukaryotes (module M00367, complete in this genome)]
1) Dimethylallyl diphosphate + Isopentenyl diphosphate <=> Geranyl diphosphate. Dimethylallyl diphosphate + Isopentenyl diphosphate <=> Diphosphate + Geranyl diphosphate (R01658, EC 2.5.1.1). Catalysed by farnesyl diphosphate synthase: M419DRAFT_99943; geranylgeranyl diphosphate synthase, type III: M419DRAFT_133150.
2) Geranyl diphosphate + Isopentenyl diphosphate <=> trans,trans-Farnesyl diphosphate. Geranyl diphosphate + Isopentenyl diphosphate <=> Diphosphate + trans,trans-Farnesyl diphosphate (R02003, EC 2.5.1.10). Catalysed by farnesyl diphosphate synthase: M419DRAFT_99943; geranylgeranyl diphosphate synthase, type III: M419DRAFT_133150.
3) trans,trans-Farnesyl diphosphate + Isopentenyl diphosphate <=> Geranylgeranyl diphosphate. trans,trans-Farnesyl diphosphate + Isopentenyl diphosphate <=> Diphosphate + Geranylgeranyl diphosphate (R02061, EC 2.5.1.29). Catalysed by geranylgeranyl diphosphate synthase, type III: M419DRAFT_133150.

[Proline biosynthesis, glutamate => proline (module M00015, complete in this genome)]
1) L-Glutamate <=> L-Glutamyl 5-phosphate. ATP + L-Glutamate <=> ADP + L-Glutamyl 5-phosphate (R00239, EC 2.7.2.11). Catalysed by glutamate 5-kinase: M419DRAFT_94151.
2) L-Glutamyl 5-phosphate <=> L-Glutamate 5-semialdehyde. L-Glutamate 5-semialdehyde + Orthophosphate + NADP+ <=> L-Glutamyl 5-phosphate + NADPH + H+ (R03313, EC 1.2.1.41). Catalysed by glutamate-5-semialdehyde dehydrogenase: M419DRAFT_67364.
3) L-Glutamate 5-semialdehyde <=> (S)-1-Pyrroline-5-carboxylate. L-Glutamate 5-semialdehyde <=> (S)-1-Pyrroline-5-carboxylate + H2O (R03314). Non-enzymatic.
4) (S)-1-Pyrroline-5-carboxylate <=> L-Proline. Reaction R01251 (M419DRAFT_70634, M419DRAFT_72340), as in step 3 of module M00972.

[Acylglycerol degradation (module M00098, complete in this genome)]
1) Triacylglycerol <=> 1,2-Diacyl-sn-glycerol. Triacylglycerol + H2O <=> 1,2-Diacyl-sn-glycerol + Fatty acid (R02250, EC 3.1.1.3). Catalysed by triacylglycerol lipase: M419DRAFT_87447; TAG lipase / steryl ester hydrolase / phospholipase A2 / LPA acyltransferase: M419DRAFT_135659; TAG lipase / lysophosphatidylethanolamine acyltransferase: M419DRAFT_93893; lipase ATG15: M419DRAFT_104692.
2) 1,2-Diacyl-sn-glycerol <=> 1-Acylglycerol. 1,2-Diacyl-sn-glycerol + H2O <=> 1-Acylglycerol + Fatty acid (R02687, EC 3.1.1.3). Catalysed by triacylglycerol lipase: M419DRAFT_87447; TAG lipase / steryl ester hydrolase / phospholipase A2 / LPA acyltransferase: M419DRAFT_135659; TAG lipase / lysophosphatidylethanolamine acyltransferase: M419DRAFT_93893; lipase ATG15: M419DRAFT_104692.
3) 1-Acylglycerol <=> Glycerol. 1-Acylglycerol + H2O <=> Glycerol + Fatty acid (R01351, EC 3.1.1.23). Catalysed by acylglycerol lipase: M419DRAFT_85784; acylglycerol lipase: M419DRAFT_85044.

[UDP-Glc biosynthesis, Glc => UDP-Glc (module M00549, complete in this genome)]
1) alpha-D-Glucose <=> alpha-D-Glucose 6-phosphate. Reaction R01786 (M419DRAFT_141958, M419DRAFT_142102, M419DRAFT_93899), as in step 1 of module M00001.
2) alpha-D-Glucose 6-phosphate <=> D-Glucose 1-phosphate. D-Glucose 1-phosphate <=> alpha-D-Glucose 6-phosphate (R00959, EC 5.4.2.2). Catalysed by phosphoglucomutase: M419DRAFT_107609.
3) D-Glucose 1-phosphate <=> UDP-glucose. UTP + D-Glucose 1-phosphate <=> Diphosphate + UDP-glucose (R00289, EC 2.7.7.9). Catalysed by UTP--glucose-1-phosphate uridylyltransferase: M419DRAFT_139615.

[Phosphatidylcholine (PC) biosynthesis, PE => PC (module M00091, complete in this genome)]
1) Phosphatidylethanolamine <=> Phosphatidyl-N-methylethanolamine. S-Adenosyl-L-methionine + Phosphatidylethanolamine <=> S-Adenosyl-L-homocysteine + Phosphatidyl-N-methylethanolamine (R02056, EC 2.1.1.17). Catalysed by phosphatidylethanolamine/phosphatidyl-N-methylethanolamine N-methyltransferase: M419DRAFT_137899; phosphatidylethanolamine N-methyltransferase: M419DRAFT_95508.
2) Phosphatidyl-N-methylethanolamine <=> Phosphatidyl-N-dimethylethanolamine. S-Adenosyl-L-methionine + Phosphatidyl-N-methylethanolamine <=> S-Adenosyl-L-homocysteine + Phosphatidyl-N-dimethylethanolamine (R03424, EC 2.1.1.71). Catalysed by phosphatidylethanolamine/phosphatidyl-N-methylethanolamine N-methyltransferase: M419DRAFT_137899.
3) Phosphatidyl-N-dimethylethanolamine <=> Phosphatidylcholine. S-Adenosyl-L-methionine + Phosphatidyl-N-dimethylethanolamine <=> S-Adenosyl-L-homocysteine + Phosphatidylcholine (R01320, EC 2.1.1.71). Catalysed by phosphatidylethanolamine/phosphatidyl-N-methylethanolamine N-methyltransferase: M419DRAFT_137899.

[Phosphatidylethanolamine (PE) biosynthesis, ethanolamine => PE (module M00092, complete in this genome)]
1) Ethanolamine <=> Ethanolamine phosphate. ATP + Ethanolamine <=> ADP + Ethanolamine phosphate (R01468, EC 2.7.1.82). Catalysed by ethanolamine kinase: M419DRAFT_8697.
2) Ethanolamine phosphate <=> CDP-ethanolamine. CTP + Ethanolamine phosphate <=> Diphosphate + CDP-ethanolamine (R02038, EC 2.7.7.14). Catalysed by ethanolamine-phosphate cytidylyltransferase: M419DRAFT_89545.
3) CDP-ethanolamine <=> Phosphatidylethanolamine. CDP-ethanolamine + 1,2-Diacyl-sn-glycerol <=> CMP + Phosphatidylethanolamine (R02057, EC 2.7.8.1). Catalysed by ethanolaminephosphotransferase: M419DRAFT_141867, M419DRAFT_92925.

[Phosphatidylethanolamine (PE) biosynthesis, PA => PS => PE (module M00093, complete in this genome)]
1) Phosphatidate <=> CDP-diacylglycerol. CTP + Phosphatidate <=> Diphosphate + CDP-diacylglycerol (R01799, EC 2.7.7.41). Catalysed by phosphatidate cytidylyltransferase: M419DRAFT_115351.
2) CDP-diacylglycerol <=> Phosphatidylserine. CDP-diacylglycerol + L-Serine <=> CMP + Phosphatidylserine (R01800, EC 2.7.8.8). Catalysed by CDP-diacylglycerol---serine O-phosphatidyltransferase: M419DRAFT_137048.
3) Phosphatidylserine <=> Phosphatidylethanolamine. Phosphatidylserine <=> Phosphatidylethanolamine + CO2 (R02055, EC 4.1.1.65). Catalysed by phosphatidylserine decarboxylase: M419DRAFT_109289, M419DRAFT_114497, M419DRAFT_127877, M419DRAFT_132831, M419DRAFT_85734.

[Arginine biosynthesis, ornithine => arginine (module M00844, complete in this genome)]
1) Carbamoyl phosphate + L-Ornithine <=> L-Citrulline. Carbamoyl phosphate + L-Ornithine <=> Orthophosphate + L-Citrulline (R01398, EC 2.1.3.3). Catalysed by ornithine carbamoyltransferase: M419DRAFT_139754.
2) L-Citrulline + L-Aspartate <=> N-(L-Arginino)succinate. ATP + L-Citrulline + L-Aspartate <=> AMP + Diphosphate + N-(L-Arginino)succinate (R01954, EC 6.3.4.5). Catalysed by argininosuccinate synthase: M419DRAFT_105247, M419DRAFT_24008.
3) N-(L-Arginino)succinate <=> L-Arginine + Fumarate. N-(L-Arginino)succinate <=> Fumarate + L-Arginine (R01086, EC 4.3.2.1). Catalysed by argininosuccinate lyase: M419DRAFT_101318.

[Glycogen biosynthesis, glucose-1P => glycogen/starch (module M00854, complete in this genome)]
1) D-Glucose 1-phosphate <=> UDP-glucose. Reaction R00289 (M419DRAFT_139615), as in step 3 of module M00549.
2) UDP-glucose <=> Amylose. UDP-glucose + Amylose <=> UDP + Amylose (R00292, EC 2.4.1.11). Catalysed by glycogen synthase: M419DRAFT_10473; glycogenin: M419DRAFT_102117.
3) From the substrate of step 1: D-Glucose 1-phosphate <=> ADP-glucose. Reaction R00948. No gene is listed for this step.
4) ADP-glucose <=> Amylose. Reaction R02421. No gene is listed for this step.
5) Amylose <=> Starch (R02110, EC 2.4.1.18). Catalysed by 1,4-alpha-glucan branching enzyme: M419DRAFT_114146.

[Ergothioneine biosynthesis, fungi, histidine => ergothioneine (module M01061, complete in this genome)]
1) L-Histidine <=> Hercynine. L-Histidine + 3 S-Adenosyl-L-methionine + H+ <=> Hercynine + 3 S-Adenosyl-L-homocysteine (R01169, EC 2.1.1.44). Catalysed by L-histidine Nalpha-methyltransferase / hercynylcysteine S-oxide synthase: M419DRAFT_103267.
